AGORA2 Staphylococcus aureus M0460: Glycerophospholipid metabolism (part 1 of 2)
Organism: Staphylococcus aureus M0460
160 reactions and 22 genes.

1. 14-methyl-hexa-decanoyl-ACP[acyl-carrier-protein] transferase (AIHPDCOATA), EC 2.3.1.180
   14-methyl-hexa-decanoyl-ACP + CoA ⇌ acyl carrier protein + fa12coa,Anteiso-C17:0 CoA Anteisoheptadecanoyl-CoA  (cytosol)
   Genes: B965_RS07395

2. 2-methylbutanoyl-CoA[acyl-carrier-protein] transferase (2MBCOATA), EC 2.3.1.180
   2-methylbutanoyl-CoA(4-) + acyl carrier protein ⇌ 2-methylbutanoyl-ACP,2-methylbutyryl-ACP + CoA  (cytosol)
   Genes: B965_RS07395

3. 12-methyl-tetra-decanoyl-ACP[acyl-carrier-protein] transferase (AIPDCOATA), EC 2.3.1.180
   12-methyl-tetra-decanoyl-ACP + CoA ⇌ acyl carrier protein + fa4coa,Anteiso-C15:0 CoA Anteisopentadecanoyl-CoA  (cytosol)
   Genes: B965_RS07395

4. 2-methylpropionyl-CoA[acyl-carrier-protein] transferase (IBCOATA), EC 2.3.1.180
   acyl carrier protein + isobutyryl-CoA(4-) ⇌ 2-methylpropionyl-ACP,isobutyryl-ACP + CoA  (cytosol)
   Genes: B965_RS07395

5. 14-methyl-pentadecanoyl-ACP[acyl-carrier-protein] transferase (IHDCOATA), EC 2.3.1.180
   14-methyl-pentadecanoyl-ACP + CoA ⇌ acyl carrier protein + fa6coa,Iso-C16:0 CoA Isohexadecanoyl-CoA  (cytosol)
   Genes: B965_RS07395

6. 15-methyl-hexa-decanoyl-ACP[acyl-carrier-protein] transferase (IHPDCOATA), EC 2.3.1.180
   15-methyl-hexa-decanoyl-ACP + CoA ⇌ acyl carrier protein + fa11coa, Iso-C17:0 CoA Isoheptadecanoyl-CoA  (cytosol)
   Genes: B965_RS07395

7. 13-methyl-tetra-decanoyl-ACP[acyl-carrier-protein] transferase (IPDCOATA), EC 2.3.1.180
   13-methyl-tetra-decanoyl-ACP + CoA ⇌ acyl carrier protein + fa3coa,Iso-C15:0 CoA Isopentadecanoyl-CoA  (cytosol)
   Genes: B965_RS07395

8. 12-methyl-tridecanoyl-ACP[acyl-carrier-protein] transferase (ITDCOATA), EC 2.3.1.180
   12-methyl-tridecanoyl-ACP + CoA ⇌ acyl carrier protein + fa1coa,Iso-C14:0 CoA Isotetradecanoyl-CoA  (cytosol)
   Genes: B965_RS07395

9. 3-methylbutanoyl-CoA[acyl-carrier-protein] transferase (IVCOATA), EC 2.3.1.180
   acyl carrier protein + Isovaleryl-CoA ⇌ 3-methylbutanoyl-ACP,isovaleryl-ACP + CoA  (cytosol)
   Genes: B965_RS07395

10. hexadecanoyl-ACP[acyl-carrier-protein] transferase (PMTCOATA), EC 2.3.1.180
   CoA + Palmitoyl-ACP (n-C16:0ACP) ⇌ acyl carrier protein + Palmitoyl-CoA (n-C16:0CoA)  (cytosol)
   Genes: B965_RS07395

11. stearyl-ACP[acyl-carrier-protein] transferase (STCOATA), EC 2.3.1.180
   CoA + Octadecanoyl-ACP (n-C18:0ACP) ⇌ acyl carrier protein + Stearoyl-CoA (n-C18:0CoA)  (cytosol)
   Genes: B965_RS07395

12. tetradecanoyl-ACP[acyl-carrier-protein] transferase (TDCOATA), EC 2.3.1.180
   CoA + Myristoyl-ACP (n-C14:0ACP) ⇌ acyl carrier protein + Tetradecanoyl-CoA (n-C14:0CoA)  (cytosol)
   Genes: B965_RS07395

13. myristoyl-1-acylglycerol-3-phosphate O-acyltransferase (ACOAAGPAT140), EC 2.3.1.51
   1-tetradecanoyl-sn-glycerol 3-phosphate + Tetradecanoyl-CoA (n-C14:0CoA) → CoA + 1,2-ditetradecanoyl-sn-glycerol 3-phosphate  (cytosol)
   Genes: B965_RS09825

14. CDP-diacylglycerol synthetase (n-C14:0) (DASYN140), EC 2.7.7.41
   CTP + H+ + 1,2-ditetradecanoyl-sn-glycerol 3-phosphate → CDP-1,2-ditetradecanoylglycerol + Diphosphate  (cytosol)
   Genes: B965_RS07555

15. Phosphatidylglycerol synthase (n-C14:0) (PGSA140), EC 2.7.8.5
   CDP-1,2-ditetradecanoylglycerol + Glycerol 3-phosphate → CMP + H+ + Phosphatidylglycerophosphate (ditetradecanoyl, n-C14:0)  (cytosol)
   Genes: B965_RS07665

16. stearoyl-1-acylglycerol-3-phosphate O-acyltransferase (ACOAAGPAT180), EC 2.3.1.51
   1-octadecanoyl-sn-glycerol 3-phosphate + Stearoyl-CoA (n-C18:0CoA) → CoA + 1,2-dioctadecanoyl-sn-glycerol 3-phosphate  (cytosol)
   Genes: B965_RS09825

17. CDP-diacylglycerol synthetase (n-C18:0) (DASYN180), EC 2.7.7.41
   CTP + H+ + 1,2-dioctadecanoyl-sn-glycerol 3-phosphate → CDP-1,2-dioctadecanoylglycerol + Diphosphate  (cytosol)
   Genes: B965_RS07555

18. Phosphatidylglycerol synthase (n-C18:0) (PGSA180), EC 2.7.8.5
   CDP-1,2-dioctadecanoylglycerol + Glycerol 3-phosphate → CMP + H+ + Phosphatidylglycerophosphate (dioctadecanoyl, n-C18:0)  (cytosol)
   Genes: B965_RS07665

19. phosphatidylglycerol phosphate phosphatase (n-C18:0) (PGPP180), EC 3.1.3.27
   H2O + Phosphatidylglycerophosphate (dioctadecanoyl, n-C18:0) → Phosphatidylglycerol (dioctadecanoyl, n-C18:0) + phosphate  (cytosol)

20. stearoyl-cardiolipin synthase (CLPNS180), EC 2.7.8.-
   2 Phosphatidylglycerol (dioctadecanoyl, n-C18:0) ⇌ cardiolipin (tetraoctadecanoyl, n-C18:0) + Glycerol  (cytosol)
   Genes: B965_RS12010 or B965_RS07845

21. myristoyl-cardiolipin synthase (CLPNS140), EC 2.7.8.-
   2 Phosphatidylglycerol (ditetradecanoyl, n-C14:0) ⇌ cardiolipin (tetratetradecanoyl, n-C14:0) + Glycerol  (cytosol)
   Genes: B965_RS07845 or B965_RS12010

22. palmitoyl-cardiolipin synthase (CLPNS160), EC 2.7.8.-
   2 Phosphatidylglycerol (dihexadecanoyl, n-C16:0) ⇌ cardiolipin (tetrahexadecanoyl, n-C16:0) + Glycerol  (cytosol)
   Genes: B965_RS07845 or B965_RS12010

23. anteisopentadecanoyl-cardiolipin synthase (CLPNSAI15), EC 2.7.8.-
   2 Phosphatidylglycerol (12-methyl-tetradecanoyl, anteiso-C15) ⇌ cardiolipin (12-methyl-tetradecanoyl, anteiso-C15) + Glycerol  (cytosol)
   Genes: B965_RS12010 or B965_RS07845

24. anteisoheptadecanoyl-cardiolipin synthase (CLPNSAI17), EC 2.7.8.-
   2 Phosphatidylglycerol (14-methyl-hexadecanoyl, anteiso-C17) ⇌ cardiolipin (14-methyl-hexadecanoyl, anteiso-C17) + Glycerol  (cytosol)
   Genes: B965_RS07845 or B965_RS12010

25. isotetradecanoyl-cardiolipin synthase (CLPNSI14), EC 2.7.8.-
   2 Phosphatidylglycerol (12-methyltridecanoyl, iso-C14) ⇌ cardiolipin (12-methyl-tridecanoyl, iso-C14) + Glycerol  (cytosol)
   Genes: B965_RS12010 or B965_RS07845

26. isopentadecanoyl-cardiolipin synthase (CLPNSI15), EC 2.7.8.-
   2 Phosphatidylglycerol (13-methyltetradecanoyl, iso-C15) ⇌ cardiolipin (13-methyl-tetradecanoyl, iso-C15) + Glycerol  (cytosol)
   Genes: B965_RS07845 or B965_RS12010

27. isohexadecanoyl-cardiolipin synthase (CLPNSI16), EC 2.7.8.-
   2 Phosphatidylglycerol (14-methylpentadecanoyl, iso-C16) ⇌ cardiolipin (14-methyl-pentadecanoyl, iso-C16) + Glycerol  (cytosol)
   Genes: B965_RS12010 or B965_RS07845

28. isoheptadecanoyl-cardiolipin synthase (CLPNSI17), EC 2.7.8.-
   2 Phosphatidylglycerol (15-methyl-hexadecanoyl, iso-C17) ⇌ cardiolipin (15-methyl-hexadecanoyl, iso-C17) + Glycerol  (cytosol)
   Genes: B965_RS12010 or B965_RS07845

29. Glycerol Kinase (GLYK), EC 2.7.1.30
   ATP + Glycerol → ADP + Glycerol 3-phosphate + H+  (cytosol)
   Genes: B965_RS07745

30. glycerol-3-phosphate acyltransferase (C12:0) (G3PAT120), EC 2.3.1.15
   Dodecanoyl-ACP (n-C12:0ACP) + Glycerol 3-phosphate → 1-acyl-sn-glycerol 3-phosphate(2-) + acyl carrier protein  (cytosol)
   Genes: B965_RS07390 and B965_RS08015

31. 1-tetradecanoyl-sn-glycerol 3-phosphate O-acyltransferase (n-C12:0) (AGPAT120), EC 2.3.1.51
   1-acyl-sn-glycerol 3-phosphate(2-) + Dodecanoyl-ACP (n-C12:0ACP) → acyl carrier protein + 1,2-didodecanoyl-sn-glycerol 3-phosphate  (cytosol)
   Genes: B965_RS09825

32. CDP-diacylglycerol synthetase (n-C12:0) (DASYN120), EC 2.7.7.41
   CTP + H+ + 1,2-didodecanoyl-sn-glycerol 3-phosphate → CDP-1,2-didodecanoylglycerol + Diphosphate  (cytosol)
   Genes: B965_RS07555

33. Phosphatidylglycerol synthase (n-C12:0) (PGSA120), EC 2.7.8.5
   CDP-1,2-didodecanoylglycerol + Glycerol 3-phosphate → CMP + H+ + Phosphatidylglycerophosphate (didodecanoyl, n-C12:0)  (cytosol)
   Genes: B965_RS07665

34. Lysophospholipase L1 (2-acylglycerophosphotidate, n-C12:0) (LPLIPAL1A120), EC 3.1.1.5
   1-acyl-sn-glycerol 3-phosphate(2-) + H2O → laurate + Glycerol 3-phosphate + H+  (cytosol)
   Genes: B965_RS07755 or B965_RS10005

35. glycerol-3-phosphate acyltransferase (C14:0) (G3PAT140), EC 2.3.1.15
   Glycerol 3-phosphate + Myristoyl-ACP (n-C14:0ACP) → 1-tetradecanoyl-sn-glycerol 3-phosphate + acyl carrier protein  (cytosol)
   Genes: B965_RS07390 and B965_RS08015

36. 1-tetradecanoyl-sn-glycerol 3-phosphate O-acyltransferase (n-C14:0) (AGPAT140), EC 2.3.1.51
   1-tetradecanoyl-sn-glycerol 3-phosphate + Myristoyl-ACP (n-C14:0ACP) → acyl carrier protein + 1,2-ditetradecanoyl-sn-glycerol 3-phosphate  (cytosol)
   Genes: B965_RS09825

37. Lysophospholipase L1 (2-acylglycerophosphotidate, n-C14:0) (LPLIPAL1A140), EC 3.1.1.5
   1-tetradecanoyl-sn-glycerol 3-phosphate + H2O → Glycerol 3-phosphate + H+ + tetradecanoate (n-C14:0)  (cytosol)
   Genes: B965_RS10005 or B965_RS07755

38. glycerol-3-phosphate acyltransferase (C14:1) (G3PAT141), EC 2.3.1.15
   Glycerol 3-phosphate + cis-tetradec-7-enoyl-[acyl-carrier protein] (n-C14:1) → 1-tetradec-7-enoyl-sn-glycerol 3-phosphate + acyl carrier protein  (cytosol)
   Genes: B965_RS08015 and B965_RS07390

39. 1-tetradec-7-enoyl-sn-glycerol 3-phosphate O-acyltransferase (n-C14:1) (AGPAT141), EC 2.3.1.51
   1-tetradec-7-enoyl-sn-glycerol 3-phosphate + cis-tetradec-7-enoyl-[acyl-carrier protein] (n-C14:1) → acyl carrier protein + 1,2-ditetradec-7-enoyl-sn-glycerol 3-phosphate  (cytosol)
   Genes: B965_RS09825

40. CDP-diacylglycerol synthetase (n-C14:1) (DASYN141), EC 2.7.7.41
   CTP + H+ + 1,2-ditetradec-7-enoyl-sn-glycerol 3-phosphate → CDP-1,2-ditetradec-7-enoylglycerol + Diphosphate  (cytosol)
   Genes: B965_RS07555

41. Phosphatidylglycerol synthase (n-C14:1) (PGSA141), EC 2.7.8.5
   CDP-1,2-ditetradec-7-enoylglycerol + Glycerol 3-phosphate → CMP + H+ + Phosphatidylglycerophosphate (ditetradec-7-enoyl, n-C14:1)  (cytosol)
   Genes: B965_RS07665

42. Lysophospholipase L1 (2-acylglycerophosphotidate, n-C14:1) (LPLIPAL1A141), EC 3.1.1.5
   1-tetradec-7-enoyl-sn-glycerol 3-phosphate + H2O → Glycerol 3-phosphate + H+ + tetradecenoate (n-C14:1)  (cytosol)
   Genes: B965_RS07755 or B965_RS10005

43. glycerol-3-phosphate acyltransferase (C16:0) (G3PAT160), EC 2.3.1.15
   Glycerol 3-phosphate + Palmitoyl-ACP (n-C16:0ACP) → 1-hexadecanoyl-sn-glycerol 3-phosphate + acyl carrier protein  (cytosol)
   Genes: B965_RS08015 and B965_RS07390

44. palmitoyl-1-acylglycerol-3-phosphate O-acyltransferase (ACOAAGPAT160), EC 2.3.1.51
   1-hexadecanoyl-sn-glycerol 3-phosphate + Palmitoyl-CoA (n-C16:0CoA) → CoA + 1,2-dihexadecanoyl-sn-glycerol 3-phosphate  (cytosol)
   Genes: B965_RS09825

45. CDP-diacylglycerol synthetase (n-C16:0) (DASYN160), EC 2.7.7.41
   CTP + H+ + 1,2-dihexadecanoyl-sn-glycerol 3-phosphate → CDP-1,2-dihexadecanoylglycerol + Diphosphate  (cytosol)
   Genes: B965_RS07555

46. Phosphatidylglycerol synthase (n-C16:0) (PGSA160), EC 2.7.8.5
   CDP-1,2-dihexadecanoylglycerol + Glycerol 3-phosphate → CMP + H+ + Phosphatidylglycerophosphate (dihexadecanoyl, n-C16:0)  (cytosol)
   Genes: B965_RS07665

47. 1-hexadecanoyl-sn-glycerol 3-phosphate O-acyltransferase (n-C16:0) (AGPAT160), EC 2.3.1.51
   1-hexadecanoyl-sn-glycerol 3-phosphate + Palmitoyl-ACP (n-C16:0ACP) → acyl carrier protein + 1,2-dihexadecanoyl-sn-glycerol 3-phosphate  (cytosol)
   Genes: B965_RS09825

48. Lysophospholipase L1 (2-acylglycerophosphotidate, n-C16:0) (LPLIPAL1A160), EC 3.1.1.5
   1-hexadecanoyl-sn-glycerol 3-phosphate + H2O → Glycerol 3-phosphate + H+ + Hexadecanoate (n-C16:0)  (cytosol)
   Genes: B965_RS07755 or B965_RS10005

49. glycerol-3-phosphate acyltransferase (C16:1) (G3PAT161), EC 2.3.1.15
   Glycerol 3-phosphate + cis-hexadec-9-enoyl-[acyl-carrier protein] (n-C16:1) → 1-hexadec-9-enoyl-sn-glycerol 3-phosphate + acyl carrier protein  (cytosol)
   Genes: B965_RS08015 and B965_RS07390

50. 1-hexadec-7-enoyl-sn-glycerol 3-phosphate O-acyltransferase (n-C16:1) (AGPAT161), EC 2.3.1.51
   1-hexadec-9-enoyl-sn-glycerol 3-phosphate + cis-hexadec-9-enoyl-[acyl-carrier protein] (n-C16:1) → acyl carrier protein + 1,2-dihexadec-9-enoyl-sn-glycerol 3-phosphate  (cytosol)
   Genes: B965_RS09825

51. CDP-diacylglycerol synthetase (n-C16:1) (DASYN161), EC 2.7.7.41
   CTP + H+ + 1,2-dihexadec-9-enoyl-sn-glycerol 3-phosphate → CDP-1,2-dihexadec-9-enoylglycerol + Diphosphate  (cytosol)
   Genes: B965_RS07555

52. Phosphatidylglycerol synthase (n-C16:1) (PGSA161), EC 2.7.8.5
   CDP-1,2-dihexadec-9-enoylglycerol + Glycerol 3-phosphate → CMP + H+ + Phosphatidylglycerophosphate (dihexadec-9-enoyl, n-C16:1)  (cytosol)
   Genes: B965_RS07665

53. Lysophospholipase L1 (2-acylglycerophosphotidate, n-C16:1) (LPLIPAL1A161), EC 3.1.1.5
   1-hexadec-9-enoyl-sn-glycerol 3-phosphate + H2O → Glycerol 3-phosphate + H+ + Hexadecenoate (n-C16:1)  (cytosol)
   Genes: B965_RS07755 or B965_RS10005

54. glycerol-3-phosphate acyltransferase (C18:0) (G3PAT180), EC 2.3.1.15
   Glycerol 3-phosphate + Octadecanoyl-ACP (n-C18:0ACP) → 1-octadecanoyl-sn-glycerol 3-phosphate + acyl carrier protein  (cytosol)
   Genes: B965_RS08015 and B965_RS07390

55. 1-octadecanoyl-sn-glycerol 3-phosphate O-acyltransferase (n-C18:0) (AGPAT180), EC 2.3.1.51
   1-octadecanoyl-sn-glycerol 3-phosphate + Octadecanoyl-ACP (n-C18:0ACP) → acyl carrier protein + 1,2-dioctadecanoyl-sn-glycerol 3-phosphate  (cytosol)
   Genes: B965_RS09825

56. Phosphatidate phosphatase (n-C18:0) (PAPA180), EC 3.1.3.4
   H2O + 1,2-dioctadecanoyl-sn-glycerol 3-phosphate → 1,2-Diacyl-sn-glycerol (dioctadecanoyl, n-C18:0) + phosphate  (cytosol)

57. diacylglycerol kinase (n-C18:0) (DAGK180), EC 2.7.1.107
   1,2-Diacyl-sn-glycerol (dioctadecanoyl, n-C18:0) + ATP → ADP + H+ + 1,2-dioctadecanoyl-sn-glycerol 3-phosphate  (cytosol)
   Genes: B965_RS09060

58. Lysophospholipase L1 (2-acylglycerophosphotidate, n-C18:0) (LPLIPAL1A180), EC 3.1.1.5
   1-octadecanoyl-sn-glycerol 3-phosphate + H2O → Glycerol 3-phosphate + H+ + octadecanoate (n-C18:0)  (cytosol)
   Genes: B965_RS10005 or B965_RS07755

59. glycerol-3-phosphate acyltransferase (C18:1) (G3PAT181), EC 2.3.1.15
   Glycerol 3-phosphate + cis-octadec-11-enoyl-[acyl-carrier protein] (n-C18:1) → 1-octadec-11-enoyl-sn-glycerol 3-phosphate + acyl carrier protein  (cytosol)
   Genes: B965_RS08015 and B965_RS07390

60. 1-octadec-7-enoyl-sn-glycerol 3-phosphate O-acyltransferase (n-C18:1) (AGPAT181), EC 2.3.1.51
   1-octadec-11-enoyl-sn-glycerol 3-phosphate + cis-octadec-11-enoyl-[acyl-carrier protein] (n-C18:1) → acyl carrier protein + 1,2-dioctadec-11-enoyl-sn-glycerol 3-phosphate  (cytosol)
   Genes: B965_RS09825

61. CDP-diacylglycerol synthetase (n-C18:1) (DASYN181), EC 2.7.7.41
   CTP + H+ + 1,2-dioctadec-11-enoyl-sn-glycerol 3-phosphate → CDP-1,2-dioctadec-11-enoylglycerol + Diphosphate  (cytosol)
   Genes: B965_RS07555

62. Phosphatidylglycerol synthase (n-C18:1) (PGSA181), EC 2.7.8.5
   CDP-1,2-dioctadec-11-enoylglycerol + Glycerol 3-phosphate → CMP + H+ + Phosphatidylglycerophosphate (dioctadec-11-enoyl, n-C18:1)  (cytosol)
   Genes: B965_RS07665

63. Lysophospholipase L1 (2-acylglycerophosphotidate, n-C18:1) (LPLIPAL1A181), EC 3.1.1.5
   1-octadec-11-enoyl-sn-glycerol 3-phosphate + H2O → Glycerol 3-phosphate + H+ + octadecenoate (n-C18:1)  (cytosol)
   Genes: B965_RS07755 or B965_RS10005

64. anteisopentadecanoyl-glycerol-3-phosphate O-acyltransferase (G3PATAI15), EC 2.3.1.15
   fa4coa,Anteiso-C15:0 CoA Anteisopentadecanoyl-CoA + Glycerol 3-phosphate + H+ → 1-anteisopentadecanoyl-sn-glycerol 3-phosphate (12-methyl-tetradecanoyl, anteiso-C15) + CoA  (cytosol)
   Genes: B965_RS07390 and B965_RS08015

65. anteisopentadecanoyl-1-acylglycerol-3-phosphate O-acyltransferase (ACOAAGPATAI15), EC 2.3.1.51
   1-anteisopentadecanoyl-sn-glycerol 3-phosphate (12-methyl-tetradecanoyl, anteiso-C15) + fa4coa,Anteiso-C15:0 CoA Anteisopentadecanoyl-CoA → CoA + H+ + 1,2-dianteisopentadecanoyl-sn-glycerol 3-phosphate (12-methyl-tetradecanoyl, anteiso-C15)  (cytosol)
   Genes: B965_RS09825

66. anteisopentadecanoyl-phosphatidate cytidylyltransferase (DASYNAI15), EC 2.7.7.41
   CTP + H+ + 1,2-dianteisopentadecanoyl-sn-glycerol 3-phosphate (12-methyl-tetradecanoyl, anteiso-C15) → CDP-1,2-dianteisopentadecanoylglycerol (12-methyl-tetradecanoyl, anteiso-C15) + Diphosphate  (cytosol)
   Genes: B965_RS07555

67. anteisopentadecanoyl-CDPdiacylglycerolsn-glycerol-3-phosphate 3-phosphatidyltransferase (PGSAAI15), EC 2.7.8.5
   CDP-1,2-dianteisopentadecanoylglycerol (12-methyl-tetradecanoyl, anteiso-C15) + Glycerol 3-phosphate → CMP + H+ + Phosphatidylglycerophosphate (12-methyl-tetradecanoyl, anteiso-C15)  (cytosol)
   Genes: B965_RS07665

68. anteisoheptadecanoyl-glycerol-3-phosphate O-acyltransferase (G3PATAI17), EC 2.3.1.15
   fa12coa,Anteiso-C17:0 CoA Anteisoheptadecanoyl-CoA + Glycerol 3-phosphate → 1-anteisoheptadecanoyl-sn-glycerol 3-phosphate (14-methyl-hexadecanoyl, anteiso-C17) + CoA  (cytosol)
   Genes: B965_RS08015 and B965_RS07390

69. anteisoheptadecanoyl-1-acylglycerol-3-phosphate O-acyltransferase (ACOAAGPATAI17), EC 2.3.1.51
   1-anteisoheptadecanoyl-sn-glycerol 3-phosphate (14-methyl-hexadecanoyl, anteiso-C17) + fa12coa,Anteiso-C17:0 CoA Anteisoheptadecanoyl-CoA → CoA + 1,2-dianteisoheptadecanoyl-sn-glycerol 3-phosphate (14-methyl-hexadecanoyl, anteiso-C17)  (cytosol)
   Genes: B965_RS09825

70. anteisoheptadecanoyl-phosphatidate cytidylyltransferase (DASYNAI17), EC 2.7.7.41
   CTP + H+ + 1,2-dianteisoheptadecanoyl-sn-glycerol 3-phosphate (14-methyl-hexadecanoyl, anteiso-C17) → CDP-1,2-dianteisoheptadecanoylglycerol (14-methyl-hexadecanoyl, anteiso-C17) + Diphosphate  (cytosol)
   Genes: B965_RS07555

71. anteisoheptadecanoyl-CDPdiacylglycerolsn-glycerol-3-phosphate 3-phosphatidyltransferase (PGSAAI17), EC 2.7.8.5
   CDP-1,2-dianteisoheptadecanoylglycerol (14-methyl-hexadecanoyl, anteiso-C17) + Glycerol 3-phosphate → CMP + H+ + Phosphatidylglycerophosphate (14-methyl-hexadecanoyl, anteiso-C17)  (cytosol)
   Genes: B965_RS07665

72. anteisoheptadecanoyl-Phosphatidylglycerophosphate phosphohydrolase (PGPPAI17), EC 3.1.3.27
   H2O + Phosphatidylglycerophosphate (14-methyl-hexadecanoyl, anteiso-C17) → Phosphatidylglycerol (14-methyl-hexadecanoyl, anteiso-C17) + phosphate  (cytosol)

73. anteisoheptadecanoyl-CDPdiacylglycerol-serine O-phosphatidyltransferase (PSSAAI17), EC 2.7.8.8
   CDP-1,2-dianteisoheptadecanoylglycerol (14-methyl-hexadecanoyl, anteiso-C17) + L-serine → CMP + H+ + Phosphatidylserine (14-methyl-hexadecanoyl, anteiso-C17)  (cytosol)

74. anteisoheptadecanoyl-phosphatidylserine decarboxylase (PSDAI17), EC 4.1.1.65
   H+ + Phosphatidylserine (14-methyl-hexadecanoyl, anteiso-C17) → CO2 + Phosphatidylethanolamine (14-methyl-hexadecanoyl, anteiso-C17)  (cytosol)

75. anteisoheptadecanoyl-phosphatidic acid phosphatase (PAAI17P), EC 3.1.3.4
   H2O + 1,2-dianteisoheptadecanoyl-sn-glycerol 3-phosphate (14-methyl-hexadecanoyl, anteiso-C17) → 1,2-Dianteisoheptadecanoyl-sn-glycerol + phosphate  (cytosol)

76. anteisoheptadecanoyl-UDP-glucosyltransferase (monoglucosyl) (AIHDUDPMG)
   1,2-Dianteisoheptadecanoyl-sn-glycerol + UDPglucose ⇌ H+ + Monoglucosyl-1,2 dianteisoheptadecanoylglycerol + UDP  (cytosol)
   Genes: B965_RS06335

77. anteisoheptadecanoyl-UDP-glucosyltransferase (diglucosyl) (AIHDUPDG)
   Monoglucosyl-1,2 dianteisoheptadecanoylglycerol + UDPglucose ⇌ Diglucosyl-1,2 dianteisoheptadecanoylglycerol + H+ + UDP  (cytosol)
   Genes: B965_RS06335

78. anteisoheptadecanoyl-Diacylglycerol kinase (IAHDGK), EC 2.7.1.107
   1,2-Dianteisoheptadecanoyl-sn-glycerol + ATP → ADP + H+ + 1,2-dianteisoheptadecanoyl-sn-glycerol 3-phosphate (14-methyl-hexadecanoyl, anteiso-C17)  (cytosol)
   Genes: B965_RS09060

79. isotetradecanoyl-glycerol-3-phosphate O-acyltransferase (G3PATI14), EC 2.3.1.15
   Glycerol 3-phosphate + H+ + fa1coa,Iso-C14:0 CoA Isotetradecanoyl-CoA → 1-isotetradecanoyl-sn-glycerol 3-phosphate (12-methyl-tridecanoyl, iso-C14) + CoA  (cytosol)
   Genes: B965_RS07390 and B965_RS08015

80. isotetradecanoyl-1-acylglycerol-3-phosphate O-acyltransferase (ACOAAGPATI14), EC 2.3.1.51
   1-isotetradecanoyl-sn-glycerol 3-phosphate (12-methyl-tridecanoyl, iso-C14) + fa1coa,Iso-C14:0 CoA Isotetradecanoyl-CoA → CoA + H+ + 1,2-diisotetradecanoyl-sn-glycerol 3-phosphate (12-methyl-tridecanoyl, iso-C14)  (cytosol)
   Genes: B965_RS09825

81. isotetradecanoyl-phosphatidate cytidylyltransferase (DASYNI14), EC 2.7.7.41
   CTP + H+ + 1,2-diisotetradecanoyl-sn-glycerol 3-phosphate (12-methyl-tridecanoyl, iso-C14) → CDP-1,2-diisotetradecanoylglycerol (12-methyl-tridecanoyl, iso-C14) + Diphosphate  (cytosol)
   Genes: B965_RS07555